One subsystem of Path2Models BMID000000141172, a genome-scale metabolic model of Bacillus cereus (strain AH187): 1 reaction and 1 gene.
The model assigns no subsystems; reactions are grouped by the KEGG pathway of their KEGG reaction, so a group may be only a fragment of its pathway. Arrows are two-way because the pipeline did not curate directions.

- Dimethylallyl diphosphate + polynucleotide <=> diphosphate(3-) + tRNA containing 6-isopentenyladenosine in the intracellular. delta2-isopentenyl-diphosphate:tRNA isopentenyltransferase (EC 2.5.1.75, 2.5.1.8), encoded by BCAH187_A3764.

Subsystem: Zeatin biosynthesis